NAD salvage pathway II (PNC IV cycle) in an organism or community that the file does not name
Subsystem of GCA_000156175.1 (dienerlab/2026_strain_course), a genome-scale metabolic model of an organism or community that the file does not name. It holds 6 reactions and 3 genes.

reaction | equation | compartment | EC | gene rule | PMID
rxn00076_c0: NAD+ phosphohydrolase | H2O + NAD => 2 H+ + AMP + Nicotinamide ribonucleotide | cytosol | 3.6.1.23, 3.6.1.9 | GG692710_1_994 | -
rxn00105_c0: ATP:nicotinamide-nucleotide adenylyltransferase | ATP + Nicotinamide ribonucleotide <=> PPi + NAD | cytosol | 2.7.7.18 | GG692710_1_370 | -
rxn00138_c0: deamido-NAD+:ammonia ligase (AMP-forming) | ATP + NH3 + Deamido-NAD => PPi + 2 H+ + NAD + AMP | cytosol | 6.3.5.1 | GG692710_1_585 | -
rxn00190_c0: Deamido-NAD+:L-glutamine amido-ligase (AMP-forming) | H2O + ATP + Deamido-NAD + L-Glutamine => PPi + 2 H+ + NAD + AMP + L-Glutamate | cytosol | 6.3.5.1 | GG692710_1_585 | -
rxn02154_c0: Deamino-NAD+ nucleotidohydrolase | H2O + Deamido-NAD => 2 H+ + AMP + Nicotinate ribonucleotide | cytosol | 3.6.1.23, 3.6.1.9 | GG692710_1_994 | -
rxn02155_c0: ATP:nicotinamide-nucleotide adenylyltransferase | ATP + Nicotinate ribonucleotide <=> PPi + Deamido-NAD | cytosol | 2.7.7.18 | GG692710_1_370 | -